One subsystem of Path2Models BMID000000140809, a genome-scale metabolic model of Rickettsia prowazekii str. RpGvF24: 6 reactions and 2 genes.
The model assigns no subsystems; reactions are grouped by the KEGG pathway of their KEGG reaction, so a group may be only a fragment of its pathway. Arrows are two-way because the pipeline did not curate directions.

1. 5,10-Methylenetetrahydrofolate:glycine hydroxymethyltransferase, EC 2.1.2.1
   (6R)-5,10-methylenetetrahydrofolate + H2O + glycine ⇌ L-serine + (6S)-5,6,7,8-tetrahydrofolate  (intracellular)
   Genes: MA7_03590

2. RXN-5341.c, EC 3.2.1.21
   H2O + linamarin ⇌ beta-D-glucose + 2-hydroxy-2-methylpropanenitrile  (intracellular)
   Genes: MA7_03380

3. RXN-9674.c, EC 3.2.1.21
   beta-D-glucose + (2R)-2-hydroxy-2-methylbutanenitrile ⇌ lotaustralin + H2O  (intracellular)
   Genes: MA7_03380

4. RXN-9588.c, EC 3.2.1.-, 3.2.1.21
   H2O + dhurrin ⇌ beta-D-glucose + (S)-4-hydroxymandelonitrile  (intracellular)
   Genes: MA7_03380

5. amygdalin beta-glucosidase, EC 3.2.1.117, 3.2.1.21
   H2O + (R)-amygdalin ⇌ (R)-prunasin + D-glucopyranose  (intracellular)
   Genes: MA7_03380

6. (R)-Prunasin beta-D-glucohydrolase, EC 3.2.1.118, 3.2.1.21
   H2O + (R)-prunasin ⇌ mandelonitrile + D-glucopyranose  (intracellular)
   Genes: MA7_03380

Subsystem: Cyanoamino acid metabolism